SRR9274755.asm1 (Gibbons-Lab/2021_microbiome_course_data): Xenobiotic tolerance
Organism: an organism or community that the file does not name
11 reactions and 4 genes.
The model file names no subsystems; reactions are grouped by the subsystem or pathway that their identifiers have in BiGG, VMH, KEGG or MetaCyc, so a group may be only a fragment of its pathway.

1. TNT nitroreductase 4 Hydroxylamino 2 6 dinitrotoluene
   H+ + 2 Nicotinamide adenine dinucleotide phosphate - reduced + 2 4 6 Trinitrotoluene -> 4 Hydroxylamino 2 6 dinitrotoluene + H2O + 2 Nicotinamide adenine dinucleotide phosphate  (cytosol)
   Genes: k141_29_113

2. 2 4 6 dinitrotoluene meisenheimer dihydrideTNT derived hydroxylamines condensation
   4 Hydroxylamino 2 6 dinitrotoluene + 2 4 6 trinitrotoluene Meisenheimer dihydride complex -> N N bis 3 5 dinitrotolyl amine + H2O + Nitrite  (cytosol)
   Genes: none (spontaneous)

3. N N bis 3 5 dinitrotolyl  amine extrusion pump
   N N bis 3 5 dinitrotolyl amine [cytosol] + H+ [periplasm] -> N N bis 3 5 dinitrotolyl amine [extracellular space] + H+ [cytosol]
   Genes: k141_3_15 and k141_88_23 and k141_93_25

4. TNT nitroreductase 4 Hydroxylamino 2 6 dinitrotoluene
   H+ + 2 Nicotinamide adenine dinucleotide - reduced + 2 4 6 Trinitrotoluene -> 4 Hydroxylamino 2 6 dinitrotoluene + H2O + 2 Nicotinamide adenine dinucleotide  (cytosol)
   Genes: k141_29_113

5. TNT nitroreductase 2 Hydroxylamino 4 6 dinitrotoluene
   H+ + 2 Nicotinamide adenine dinucleotide phosphate - reduced + 2 4 6 Trinitrotoluene -> 2 Hydroxylamino 4 6 dinitrotoluene + H2O + 2 Nicotinamide adenine dinucleotide phosphate  (cytosol)
   Genes: k141_29_113

6. 2 4 6 dinitrotoluene meisenheimer dihydrideTNT derived hydroxylamines condensation
   2 Hydroxylamino 4 6 dinitrotoluene + 2 4 6 trinitrotoluene Meisenheimer dihydride complex -> N 2 methyl 3 5 dinitrophenyl 4 methyl 3 5 dinitroaniline + H2O + Nitrite  (cytosol)
   Genes: none (spontaneous)

7. N  2 methyl 3 5 dinitrophenyl  4 methyl 3 5 dinitroaniline extrusion pump
   N 2 methyl 3 5 dinitrophenyl 4 methyl 3 5 dinitroaniline [cytosol] + H+ [periplasm] -> N 2 methyl 3 5 dinitrophenyl 4 methyl 3 5 dinitroaniline [extracellular space] + H+ [cytosol]
   Genes: k141_3_15 and k141_88_23 and k141_93_25

8. TNT nitroreductase 2 Hydroxylamino 4 6 dinitrotoluene
   H+ + 2 Nicotinamide adenine dinucleotide - reduced + 2 4 6 Trinitrotoluene -> 2 Hydroxylamino 4 6 dinitrotoluene + H2O + 2 Nicotinamide adenine dinucleotide  (cytosol)
   Genes: k141_29_113

9. TNT nitroreductase Meisenheimer monohydride complex forming
   H+ + Nicotinamide adenine dinucleotide phosphate - reduced + 2 2 4 6 Trinitrotoluene -> Nicotinamide adenine dinucleotide phosphate + 2 2 4 6 Trinitrotoluene Meisenheimer monohydride complex  (cytosol)

10. TNT nitroreductase Meisenheimer dihydride complex forming
   H+ + Nicotinamide adenine dinucleotide phosphate - reduced + 2 2 4 6 Trinitrotoluene Meisenheimer monohydride complex -> Nicotinamide adenine dinucleotide phosphate + 2 2 4 6 trinitrotoluene Meisenheimer dihydride complex  (cytosol)

11. 2 4 6 trinitrotoluene extrusion pump
   H+ [periplasm] + 2 4 6 Trinitrotoluene [cytosol] -> H+ [cytosol] + 2 4 6 Trinitrotoluene [extracellular space]
   Genes: k141_3_15 and k141_88_23 and k141_93_25

Genes: k141_3_15, k141_88_23, k141_93_25, k141_29_113